Cardiolipin Biosynthesis CL(16:1(9Z)/16:1(9Z)/16:1(9Z)/14:0) (SMP0676287)

Organism: Escherichia coli O157:H7
Category: Metabolite Pathway / Metabolic
Propagated by homology from SMP0641475

Description
Phospholipids are membrane components in E. coli. The major phospholipids of E. coli are phosphatidylethanolamine, phosphatidylglycerol, and cardiolipin. All phospholipids contain sn-glycerol-3-phosphate esterified with fatty acids at the sn-1 and sn-2 positions. The reaction starts from a glycerone phosphate (dihydroxyacetone phosphate) produced in glycolysis. The glycerone phosphate is transformed into an sn-glycerol 3-phosphate (glycerol 3 phosphate) by NADPH-driven glycerol-3-phosphate dehydrogenase. sn-Glycerol 3-phosphate is transformed to a 1-acyl-sn-glycerol 3-phosphate (lysophosphatidic acid). This can be achieved by an sn-glycerol-3-phosphate acyltransferase that interacts either with a long-chain acyl-CoA or with an acyl-[acp]. The 1-acyl-sn-glycerol 3-phosphate is transformed into a 1,2-diacyl-sn-glycerol 3-phosphate (phosphatidic acid) through a 1-acylglycerol-3-phosphate O-acyltransferase. This compound is then converted into a CPD-diacylglycerol through a CTP phosphatidate cytididyltransferase. CPD-diacylglycerol can be transformed either into an L-1-phosphatidylserine or an L-1-phosphatidylglycerol-phosphate through a phosphatidylserine synthase or a phosphatidylglycerophosphate synthase, respectively. The L-1-phosphatidylserine transforms into L-1-phosphatidylethanolamine through a phosphatidylserine decarboxylase. On the other hand, L-1-phosphatidylglycerol-phosphate gets transformed into an L-1-phosphatidyl-glycerol through a phosphatidylglycerophosphatase. These 2 products combine to produce a cardiolipin and an ethanolamine. The L-1 phosphatidyl-glycerol can also interact with cardiolipin synthase resulting in a glycerol and a cardiolipin.

References
PMID 8041620, PMID 9278503, PMID 16738553, PMID 10074094, PMID 6251087, PMID 6997313, PMID 1557036, PMID 2995358, PMID 2002065, PMID 9205837, PMID 3042771, PMID 7610040, PMID 2846511, PMID 8940025, PMID 9097039, PMID 2846510, PMID 8905232